Phenylalanine metabolism in an organism or community that the file does not name
Subsystem of Bacteroidota (hariszaf/metabolic_toy_model), a genome-scale metabolic model of an organism or community that the file does not name. It holds 8 reactions and 13 genes.
The model file names no subsystems; reactions are grouped by the subsystem or pathway that their identifiers have in BiGG, VMH, KEGG or MetaCyc, so a group may be only a fragment of its pathway.

1. 2-phenylacetamide amidohydrolase, EC 3.5.1.4
   H2O + H+ + 2-Phenylacetamide <-> NH3 + PACT  (cytosol)
   Genes: ENSB:54i6Zhm1ZARVZyM or ENSB:6sntLHwniPVXTsm

2. acetaldehyde:NAD+ oxidoreductase (CoA-acetylating), EC 1.2.1.10
   NAD + CoA + Acetaldehyde <-> NADH + Acetyl-CoA + H+  (cytosol)
   Genes: ENSB:QNb2bnthEMiirHi or ENSB:IyPtbRvYPsebvJ6

3. L-Phenylalanine,tetrahydrobiopterin:oxygen oxidoreductase (4-hydroxylating), EC 1.14.16.1
   O2 + L-Phenylalanine + Tetrahydrobiopterin -> H2O + L-Tyrosine + Dihydrobiopterin  (cytosol)
   Genes: ENSB:wPhZFCQCH-NgBVO

4. 2-Hydroxy-6-oxonona-2,4-diene-1,9-dioate succinylhydrolase, EC 3.7.1.-, 3.7.1.14
   H2O + 2-Hydroxy-6-oxonona-2,4-diene-1,9-dioate -> Succinate + H+ + Oxopent-4-enoate  (cytosol)
   Genes: ENSB:_B8xLPkBj8JCFU8

5. L-phenylalanine carboxy-lyase (phenylethylamine-forming), EC 4.1.1.28, 4.1.1.53
   L-Phenylalanine + H+ -> CO2 + Phenethylamine  (cytosol)
   Genes: ENSB:8Q0W0cI1DAuf1TB

6. 2-hydroxy-6-ketononotrienedioate hydrolase, EC 3.7.1.-, 3.7.1.14
   H2O + 2-Hydroxy-6-ketononatrienedioate -> H+ + Fumarate + Oxopent-4-enoate  (cytosol)
   Genes: ENSB:_B8xLPkBj8JCFU8

7. L-Phenylalanine:2-oxoglutarate aminotransferase, EC 2.6.1.1, 2.6.1.5, 2.6.1.57
   2-Oxoglutarate + L-Phenylalanine <-> L-Glutamate + Phenylpyruvate  (cytosol)
   Genes: ENSB:nsXdqXOMlmD89Tb or ENSB:yTw_nF_sBCsWmnT or ENSB:cmmD_-SbAQK7meO or ENSB:CJp6GqjB1i_U8E- or ENSB:Q3j7OMIQvn5qd2b or ENSB:CJp6GqjB1i_U8E-

8. Phenylpyruvate:oxygen oxidoreductase (hydroxylating,decarboxylating), EC 1.13.11.27
   O2 + Phenylpyruvate -> CO2 + 2-Hydroxyphenylacetate  (cytosol)
   Genes: ENSB:Hz3hcio-XHfGNik

Genes: ENSB:54i6Zhm1ZARVZyM, ENSB:6sntLHwniPVXTsm, ENSB:QNb2bnthEMiirHi, ENSB:IyPtbRvYPsebvJ6, ENSB:Hz3hcio-XHfGNik, ENSB:wPhZFCQCH-NgBVO, ENSB:_B8xLPkBj8JCFU8, ENSB:8Q0W0cI1DAuf1TB, ENSB:nsXdqXOMlmD89Tb, ENSB:yTw_nF_sBCsWmnT, ENSB:cmmD_-SbAQK7meO, ENSB:CJp6GqjB1i_U8E-, ENSB:Q3j7OMIQvn5qd2b